One subsystem of KBase model GCF_000008185.1, a genome-scale metabolic model of Treponema denticola ATCC 35405: 5 reactions.
The model file names no subsystems; reactions are grouped by the subsystem or pathway that their identifiers have in BiGG, VMH, KEGG or MetaCyc, so a group may be only a fragment of its pathway.

1. rxn03012, EC 3.5.99.-
   L-2-Amino-6-oxopimelate → H2O + H+ + tetrahydrodipicolinate  (cytosol)

2. UDP-N-acetylmuramoyl-L-alanyl-D-glutamate:(L)-meso-2,6-diaminoheptanedioate gamma-ligase (ADP-forming), EC 6.3.2.13
   ATP + meso-2,6-Diaminopimelate + UDP-N-acetylmuramoyl-L-alanyl-D-glutamate → ADP + Phosphate + H+ + UDP-N-acetylmuramoyl-L-alanyl-D-gamma-glutamyl-meso-2-6-diaminopimelate  (cytosol)

3. UDP-N-acetylmuramoyl-L-alanyl-D-glutamyl-meso-2,6-diaminoheptanedioate:D-alanyl-D-alanine ligase(ADP-forming), EC 6.3.2.10, 6.3.2.15
   ATP + Ala-Ala + UDP-N-acetylmuramoyl-L-alanyl-D-gamma-glutamyl-meso-2-6-diaminopimelate → ADP + Phosphate + H+ + UDP-N-acetylmuramoyl-L-alanyl-D-glutamyl-6-carboxy-L-lysyl-D-alanyl- D-alanine  (cytosol)

4. meso-2,6-diaminoheptanedioate carboxy-lyase (L-lysine-forming), EC 4.1.1.20
   H+ + meso-2,6-Diaminopimelate → CO2 + L-Lysine  (cytosol)

5. 2,3,4,5-Tetrahydrodipicolinate:NADP+ oxidoreductase, EC 1.3.1.26
   NADPH + H+ + Dihydrodipicolinate → NADP + tetrahydrodipicolinate  (cytosol)

Subsystem: Lysine biosynthesis